Fatty acid degradation in Saccharomyces cerevisiae S288C (part 1 of 2)
Subsystem of ecModel_batch (SysBioChalmers/workshops), a genome-scale metabolic model of Saccharomyces cerevisiae S288C. It holds 190 reactions and 19 genes.

1. acetyl-CoA C-acyltransferase (palmitoyl-CoA) (No1) (r_0100No1)
   3-oxooctadecanoyl-CoA [peroxisome] + CoA [peroxisome] + 1.8769e-05 prot_P27796 [cytoplasm] → acetyl-CoA [peroxisome] + palmitoyl-CoA [peroxisome]
   Genes: POT1 [YIL160C]

2. acyl-CoA oxidase (hexadecanoyl-CoA) (No1) (r_0123No1)
   oxygen [peroxisome] + palmitoyl-CoA [peroxisome] + 3.5613e-06 prot_P13711 [cytoplasm] → hexadec-2-enoyl-CoA [peroxisome] + hydrogen peroxide [peroxisome]
   Genes: POX1 [YGL205W]

3. fatty-acid--CoA ligase (hexadecanoate) (reversible) (No1) (r_0402_REVNo1)
   AMP [peroxisome] + diphosphate [peroxisome] + palmitoyl-CoA [peroxisome] + 0.00079271 prot_P39518 [cytoplasm] → ATP [peroxisome] + CoA [peroxisome] + palmitate [peroxisome]
   Genes: FAA2 [YER015W]

4. fatty-acid--CoA ligase (hexadecanoate) (No1) (r_0402No1)
   ATP [peroxisome] + CoA [peroxisome] + palmitate [peroxisome] + 0.0095785 prot_P39518 [cytoplasm] → AMP [peroxisome] + diphosphate [peroxisome] + palmitoyl-CoA [peroxisome]
   Genes: FAA2 [YER015W]

5. acetyl-CoA C-acyltransferase (tetracosanoyl-CoA) (No1) (r_0101No1)
   3-oxohexacosanoyl-CoA [peroxisome] + CoA [peroxisome] + 1.8769e-05 prot_P27796 [cytoplasm] → acetyl-CoA [peroxisome] + tetracosanoyl-CoA [peroxisome]
   Genes: POT1 [YIL160C]

6. acyl-CoA oxidase (tetracosanoyl-CoA) (No1) (r_2241No1)
   oxygen [peroxisome] + tetracosanoyl-CoA [peroxisome] + 3.2337e-05 prot_P13711 [cytoplasm] → hydrogen peroxide [peroxisome] + trans-tetracos-2-enoyl-CoA [peroxisome]
   Genes: POX1 [YGL205W]

7. acetyl-CoA C-acyltransferase (myristoyl-CoA) (No1) (r_0102No1)
   3-oxopalmitoyl-CoA [peroxisome] + CoA [peroxisome] + 1.8769e-05 prot_P27796 [cytoplasm] → acetyl-CoA [peroxisome] + myristoyl-CoA [peroxisome]
   Genes: POT1 [YIL160C]

8. acyl-CoA oxidase (tetradecanoyl-CoA) (No1) (r_0125No1)
   myristoyl-CoA [peroxisome] + oxygen [peroxisome] + 3.2337e-05 prot_P13711 [cytoplasm] → hydrogen peroxide [peroxisome] + trans-tetradec-2-enoyl-CoA [peroxisome]
   Genes: POX1 [YGL205W]

9. fatty-acid--CoA ligase (tetradecanoate) (reversible) (No1) (r_0412_REVNo1)
   AMP [peroxisome] + diphosphate [peroxisome] + myristoyl-CoA [peroxisome] + 0.00079271 prot_P39518 [cytoplasm] → ATP [peroxisome] + CoA [peroxisome] + myristate [peroxisome]
   Genes: FAA2 [YER015W]

10. fatty-acid--CoA ligase (tetradecanoate) (No1) (r_0412No1)
   ATP [peroxisome] + CoA [peroxisome] + myristate [peroxisome] + 0.0095785 prot_P39518 [cytoplasm] → AMP [peroxisome] + diphosphate [peroxisome] + myristoyl-CoA [peroxisome]
   Genes: FAA2 [YER015W]

11. acetyl-CoA C-acyltransferase (lauroyl-CoA) (No1) (r_0105No1)
   3-oxotetradecanoyl-CoA [peroxisome] + CoA [peroxisome] + 1.8769e-05 prot_P27796 [cytoplasm] → acetyl-CoA [peroxisome] + lauroyl-CoA [peroxisome]
   Genes: POT1 [YIL160C]

12. acyl-CoA oxidase (dodecanoyl-CoA) (No1) (r_0121No1)
   lauroyl-CoA [peroxisome] + oxygen [peroxisome] + 3.2337e-05 prot_P13711 [cytoplasm] → hydrogen peroxide [peroxisome] + trans-dodec-2-enoyl-CoA [peroxisome]
   Genes: POX1 [YGL205W]

13. fatty-acid--CoA ligase (dodecanoate) (reversible) (No1) (r_0400_REVNo1)
   AMP [peroxisome] + diphosphate [peroxisome] + lauroyl-CoA [peroxisome] + 0.00079271 prot_P39518 [cytoplasm] → ATP [peroxisome] + CoA [peroxisome] + laurate [peroxisome]
   Genes: FAA2 [YER015W]

14. fatty-acid--CoA ligase (dodecanoate) (No1) (r_0400No1)
   ATP [peroxisome] + CoA [peroxisome] + laurate [peroxisome] + 0.0095785 prot_P39518 [cytoplasm] → AMP [peroxisome] + diphosphate [peroxisome] + lauroyl-CoA [peroxisome]
   Genes: FAA2 [YER015W]

15. acetyl-CoA C-acyltransferase (octanoyl-CoA) (No1) (r_0106No1)
   3-oxodecanoyl-CoA [peroxisome] + CoA [peroxisome] + 1.8769e-05 prot_P27796 [cytoplasm] → acetyl-CoA [peroxisome] + octanoyl-CoA [peroxisome]
   Genes: POT1 [YIL160C]

16. acyl-CoA oxidase (octanoyl-CoA) (No1) (r_2238No1)
   octanoyl-CoA [peroxisome] + oxygen [peroxisome] + 8.0051e-05 prot_P13711 [cytoplasm] → hydrogen peroxide [peroxisome] + trans-oct-2-enoyl-CoA [peroxisome]
   Genes: POX1 [YGL205W]

17. fatty-acid--CoA ligase (octanoate) (reversible) (No1) (r_0410_REVNo1)
   AMP [peroxisome] + diphosphate [peroxisome] + octanoyl-CoA [peroxisome] + 0.00079271 prot_P39518 [cytoplasm] → ATP [peroxisome] + CoA [peroxisome] + octanoate [peroxisome]
   Genes: FAA2 [YER015W]

18. fatty-acid--CoA ligase (octanoate) (No1) (r_0410No1)
   ATP [peroxisome] + CoA [peroxisome] + octanoate [peroxisome] + 0.0095785 prot_P39518 [cytoplasm] → AMP [peroxisome] + diphosphate [peroxisome] + octanoyl-CoA [peroxisome]
   Genes: FAA2 [YER015W]

19. acetyl-CoA C-acyltransferase (decanoyl-CoA) (No1) (r_0107No1)
   3-oxolauroyl-CoA [peroxisome] + CoA [peroxisome] + 1.8769e-05 prot_P27796 [cytoplasm] → acetyl-CoA [peroxisome] + decanoyl-CoA [peroxisome]
   Genes: POT1 [YIL160C]

20. acyl-CoA oxidase (decanoyl-CoA) (No1) (r_0120No1)
   decanoyl-CoA [peroxisome] + oxygen [peroxisome] + 0.00018155 prot_P13711 [cytoplasm] → hydrogen peroxide [peroxisome] + trans-dec-2-enoyl-CoA [peroxisome]
   Genes: POX1 [YGL205W]

21. fatty-acid--CoA ligase (decanoate) (reversible) (No1) (r_0399_REVNo1)
   AMP [peroxisome] + decanoyl-CoA [peroxisome] + diphosphate [peroxisome] + 0.00079271 prot_P39518 [cytoplasm] → ATP [peroxisome] + CoA [peroxisome] + decanoate [peroxisome]
   Genes: FAA2 [YER015W]

22. fatty-acid--CoA ligase (decanoate) (No1) (r_0399No1)
   ATP [peroxisome] + CoA [peroxisome] + decanoate [peroxisome] + 0.0095785 prot_P39518 [cytoplasm] → AMP [peroxisome] + decanoyl-CoA [peroxisome] + diphosphate [peroxisome]
   Genes: FAA2 [YER015W]

23. acyl-CoA oxidase (hexacosanoyl-CoA) (No1) (r_0122No1)
   hexacosanoyl-CoA [peroxisome] + oxygen [peroxisome] + 3.2337e-05 prot_P13711 [cytoplasm] → hydrogen peroxide [peroxisome] + trans-hexacos-2-enoyl-CoA [peroxisome]
   Genes: POX1 [YGL205W]

24. mitochondrial alcohol dehydrogenase (arm) (arm_r_0165)
   acetaldehyde + H+ + NADH → pmet_r_0165  (mitochondrion)
   Genes: ADH4 [YGL256W] or ADH3 [YMR083W]

25. mitochondrial alcohol dehydrogenase (No1) (r_0165No1)
   pmet_r_0165 [mitochondrion] + 3.0864e-07 prot_P10127 [cytoplasm] → ethanol [mitochondrion] + NAD [mitochondrion]
   Genes: ADH4 [YGL256W]

26. mitochondrial alcohol dehydrogenase (No2) (r_0165No2)
   pmet_r_0165 [mitochondrion] + 9.8155e-07 prot_P07246 [cytoplasm] → ethanol [mitochondrion] + NAD [mitochondrion]
   Genes: ADH3 [YMR083W]

27. aldehyde dehydrogenase (2-methylbutanol, NAD) (arm) (arm_r_0166)
   2-methylbutanal + H+ + NADH → pmet_r_0166  (cytoplasm)
   Genes: ADH5 [YBR145W] or SFA1 [YDL168W] or ADH1 [YOL086C]

28. aldehyde dehydrogenase (2-methylbutanol, NAD) (No1) (r_0166No1)
   pmet_r_0166 + 3.1281e-05 prot_P38113 → 2-methylbutanol + NAD  (cytoplasm)
   Genes: ADH5 [YBR145W]

29. aldehyde dehydrogenase (2-methylbutanol, NAD) (No2) (r_0166No2)
   pmet_r_0166 + 8.0515e-06 prot_P32771 → 2-methylbutanol + NAD  (cytoplasm)
   Genes: SFA1 [YDL168W]

30. aldehyde dehydrogenase (2-methylbutanol, NAD) (No3) (r_0166No3)
   pmet_r_0166 + 3.0864e-07 prot_P00330 → 2-methylbutanol + NAD  (cytoplasm)
   Genes: ADH1 [YOL086C]

31. aldehyde dehydrogenase (2-methylbutanol, NAD) (arm) (arm_r_0167)
   2-methylbutanal + H+ + NADH → pmet_r_0167  (mitochondrion)
   Genes: ADH4 [YGL256W] or ADH3 [YMR083W]

32. aldehyde dehydrogenase (2-methylbutanol, NAD) (No1) (r_0167No1)
   3.0864e-07 prot_P10127 [cytoplasm] + pmet_r_0167 [mitochondrion] → 2-methylbutanol [mitochondrion] + NAD [mitochondrion]
   Genes: ADH4 [YGL256W]

33. aldehyde dehydrogenase (2-methylbutanol, NAD) (No2) (r_0167No2)
   3.1281e-05 prot_P07246 [cytoplasm] + pmet_r_0167 [mitochondrion] → 2-methylbutanol [mitochondrion] + NAD [mitochondrion]
   Genes: ADH3 [YMR083W]

34. aldehyde dehydrogenase (2-phenylethanol, NAD) (arm) (arm_r_0169)
   H+ + NADH + phenylacetaldehyde → pmet_r_0169  (cytoplasm)
   Genes: ADH5 [YBR145W] or SFA1 [YDL168W] or ADH1 [YOL086C]

35. aldehyde dehydrogenase (2-phenylethanol, NAD) (No1) (r_0169No1)
   3.1281e-05 prot_P38113 + pmet_r_0169 → 2-phenylethanol + NAD  (cytoplasm)
   Genes: ADH5 [YBR145W]

36. aldehyde dehydrogenase (2-phenylethanol, NAD) (No2) (r_0169No2)
   8.0515e-06 prot_P32771 + pmet_r_0169 → 2-phenylethanol + NAD  (cytoplasm)
   Genes: SFA1 [YDL168W]

37. aldehyde dehydrogenase (2-phenylethanol, NAD) (No3) (r_0169No3)
   3.0864e-07 prot_P00330 + pmet_r_0169 → 2-phenylethanol + NAD  (cytoplasm)
   Genes: ADH1 [YOL086C]

38. aldehyde dehydrogenase (2-phenylethanol, NAD) (arm) (arm_r_0170)
   H+ + NADH + phenylacetaldehyde → pmet_r_0170  (mitochondrion)
   Genes: ADH4 [YGL256W] or ADH3 [YMR083W]

39. aldehyde dehydrogenase (2-phenylethanol, NAD) (No1) (r_0170No1)
   3.0864e-07 prot_P10127 [cytoplasm] + pmet_r_0170 [mitochondrion] → 2-phenylethanol [mitochondrion] + NAD [mitochondrion]
   Genes: ADH4 [YGL256W]

40. aldehyde dehydrogenase (2-phenylethanol, NAD) (No2) (r_0170No2)
   3.1281e-05 prot_P07246 [cytoplasm] + pmet_r_0170 [mitochondrion] → 2-phenylethanol [mitochondrion] + NAD [mitochondrion]
   Genes: ADH3 [YMR083W]

41. aldehyde dehydrogenase (acetylaldehyde, NAD) (No1) (r_0174No1)
   acetaldehyde [mitochondrion] + H2O [mitochondrion] + NAD [mitochondrion] + 7.7375e-06 prot_P46367 [cytoplasm] → acetate [mitochondrion] + 2 H+ [mitochondrion] + NADH [mitochondrion]
   Genes: ALD4 [YOR374W]

42. aldehyde dehydrogenase (acetylaldehyde, NADP) (arm) (arm_r_0175)
   acetaldehyde + H2O + NADP(+) → pmet_r_0175  (mitochondrion)
   Genes: ALD5 [YER073W] or ALD4 [YOR374W]

43. aldehyde dehydrogenase (acetylaldehyde, NADP) (No1) (r_0175No1)
   pmet_r_0175 [mitochondrion] + 7.7375e-06 prot_P40047 [cytoplasm] → acetate [mitochondrion] + 2 H+ [mitochondrion] + NADPH [mitochondrion]
   Genes: ALD5 [YER073W]

44. aldehyde dehydrogenase (acetylaldehyde, NADP) (No2) (r_0175No2)
   7.7375e-06 prot_P46367 [cytoplasm] + pmet_r_0175 [mitochondrion] → acetate [mitochondrion] + 2 H+ [mitochondrion] + NADPH [mitochondrion]
   Genes: ALD4 [YOR374W]

45. aldehyde dehydrogenase (indole-3-acetaldehyde, NAD) (No1) (r_0176No1)
   H2O [mitochondrion] + indol-3-ylacetaldehyde [mitochondrion] + NAD [mitochondrion] + 3.9085e-06 prot_P46367 [cytoplasm] → 2 H+ [mitochondrion] + indole-3-acetate [mitochondrion] + NADH [mitochondrion]
   Genes: ALD4 [YOR374W]

46. aldehyde dehydrogenase (indole-3-acetaldehyde, NADP) (arm) (arm_r_0178)
   H2O + indol-3-ylacetaldehyde + NADP(+) → pmet_r_0178  (mitochondrion)
   Genes: ALD5 [YER073W] or ALD4 [YOR374W]

47. aldehyde dehydrogenase (indole-3-acetaldehyde, NADP) (No1) (r_0178No1)
   3.9085e-06 prot_P40047 [cytoplasm] + pmet_r_0178 [mitochondrion] → 2 H+ [mitochondrion] + indole-3-acetate [mitochondrion] + NADPH [mitochondrion]
   Genes: ALD5 [YER073W]

48. aldehyde dehydrogenase (indole-3-acetaldehyde, NADP) (No2) (r_0178No2)
   3.9085e-06 prot_P46367 [cytoplasm] + pmet_r_0178 [mitochondrion] → 2 H+ [mitochondrion] + indole-3-acetate [mitochondrion] + NADPH [mitochondrion]
   Genes: ALD4 [YOR374W]

49. aldehyde dehydrogenase (isoamyl alcohol, NAD) (arm) (arm_r_0179)
   3-methylbutanal + H+ + NADH → pmet_r_0179  (cytoplasm)
   Genes: ADH5 [YBR145W] or SFA1 [YDL168W] or ADH1 [YOL086C]

50. aldehyde dehydrogenase (isoamyl alcohol, NAD) (No1) (r_0179No1)
   3.1281e-05 prot_P38113 + pmet_r_0179 → isoamylol + NAD  (cytoplasm)
   Genes: ADH5 [YBR145W]

51. aldehyde dehydrogenase (isoamyl alcohol, NAD) (No2) (r_0179No2)
   8.0515e-06 prot_P32771 + pmet_r_0179 → isoamylol + NAD  (cytoplasm)
   Genes: SFA1 [YDL168W]

52. aldehyde dehydrogenase (isoamyl alcohol, NAD) (No3) (r_0179No3)
   3.0864e-07 prot_P00330 + pmet_r_0179 → isoamylol + NAD  (cytoplasm)
   Genes: ADH1 [YOL086C]

53. aldehyde dehydrogenase (isoamyl alcohol, NAD) (arm) (arm_r_0180)
   3-methylbutanal + H+ + NADH → pmet_r_0180  (mitochondrion)
   Genes: ADH4 [YGL256W] or ADH3 [YMR083W]

54. aldehyde dehydrogenase (isoamyl alcohol, NAD) (No1) (r_0180No1)
   3.0864e-07 prot_P10127 [cytoplasm] + pmet_r_0180 [mitochondrion] → isoamylol [mitochondrion] + NAD [mitochondrion]
   Genes: ADH4 [YGL256W]

55. aldehyde dehydrogenase (isoamyl alcohol, NAD) (No2) (r_0180No2)
   3.1281e-05 prot_P07246 [cytoplasm] + pmet_r_0180 [mitochondrion] → isoamylol [mitochondrion] + NAD [mitochondrion]
   Genes: ADH3 [YMR083W]

56. aldehyde dehydrogenase (isobutyl alcohol, NAD) (arm) (arm_r_0182)
   H+ + isobutyraldehyde + NADH → pmet_r_0182  (cytoplasm)
   Genes: ADH5 [YBR145W] or SFA1 [YDL168W] or ADH1 [YOL086C]

57. aldehyde dehydrogenase (isobutyl alcohol, NAD) (No1) (r_0182No1)
   3.1281e-05 prot_P38113 + pmet_r_0182 → isobutanol + NAD  (cytoplasm)
   Genes: ADH5 [YBR145W]

58. aldehyde dehydrogenase (isobutyl alcohol, NAD) (No2) (r_0182No2)
   8.0515e-06 prot_P32771 + pmet_r_0182 → isobutanol + NAD  (cytoplasm)
   Genes: SFA1 [YDL168W]

59. aldehyde dehydrogenase (isobutyl alcohol, NAD) (No3) (r_0182No3)
   3.0864e-07 prot_P00330 + pmet_r_0182 → isobutanol + NAD  (cytoplasm)
   Genes: ADH1 [YOL086C]

60. aldehyde dehydrogenase (isobutyl alcohol, NAD) (arm) (arm_r_0183)
   H+ + isobutyraldehyde + NADH → pmet_r_0183  (mitochondrion)
   Genes: ADH4 [YGL256W] or ADH3 [YMR083W]

61. aldehyde dehydrogenase (isobutyl alcohol, NAD) (No1) (r_0183No1)
   3.0864e-07 prot_P10127 [cytoplasm] + pmet_r_0183 [mitochondrion] → isobutanol [mitochondrion] + NAD [mitochondrion]
   Genes: ADH4 [YGL256W]

62. aldehyde dehydrogenase (isobutyl alcohol, NAD) (No2) (r_0183No2)
   3.1281e-05 prot_P07246 [cytoplasm] + pmet_r_0183 [mitochondrion] → isobutanol [mitochondrion] + NAD [mitochondrion]
   Genes: ADH3 [YMR083W]

63. aldehyde dehydrogenase (tryptophol, NAD) (arm) (arm_r_0186)
   H+ + indol-3-ylacetaldehyde + NADH → pmet_r_0186  (cytoplasm)
   Genes: ADH5 [YBR145W] or SFA1 [YDL168W] or ADH1 [YOL086C]

64. aldehyde dehydrogenase (tryptophol, NAD) (No1) (r_0186No1)
   3.1281e-05 prot_P38113 + pmet_r_0186 → NAD + tryptophol  (cytoplasm)
   Genes: ADH5 [YBR145W]

65. aldehyde dehydrogenase (tryptophol, NAD) (No2) (r_0186No2)
   8.0515e-06 prot_P32771 + pmet_r_0186 → NAD + tryptophol  (cytoplasm)
   Genes: SFA1 [YDL168W]

66. aldehyde dehydrogenase (tryptophol, NAD) (No3) (r_0186No3)
   3.0864e-07 prot_P00330 + pmet_r_0186 → NAD + tryptophol  (cytoplasm)
   Genes: ADH1 [YOL086C]

67. aldehyde dehydrogenase (tryptophol, NAD) (arm) (arm_r_0187)
   H+ + indol-3-ylacetaldehyde + NADH → pmet_r_0187  (mitochondrion)
   Genes: ADH4 [YGL256W] or ADH3 [YMR083W]

68. aldehyde dehydrogenase (tryptophol, NAD) (No1) (r_0187No1)
   3.0864e-07 prot_P10127 [cytoplasm] + pmet_r_0187 [mitochondrion] → NAD [mitochondrion] + tryptophol [mitochondrion]
   Genes: ADH4 [YGL256W]

69. aldehyde dehydrogenase (tryptophol, NAD) (No2) (r_0187No2)
   3.1281e-05 prot_P07246 [cytoplasm] + pmet_r_0187 [mitochondrion] → NAD [mitochondrion] + tryptophol [mitochondrion]
   Genes: ADH3 [YMR083W]

70. Aminobutyraldehyde dehydrogenase (No1) (r_0201No1)
   4-aminobutanal [mitochondrion] + H2O [mitochondrion] + NAD [mitochondrion] + 3.9085e-06 prot_P46367 [cytoplasm] → gamma-aminobutyrate [mitochondrion] + 2 H+ [mitochondrion] + NADH [mitochondrion]
   Genes: ALD4 [YOR374W]

71. formaldehyde dehydrogenase (No1) (r_0443No1)
   formaldehyde + glutathione + NAD + 0.00021701 prot_P32771 → H+ + NADH + S-formylglutathione  (cytoplasm)
   Genes: SFA1 [YDL168W]

72. N-formyltyrosine oxidase (No1) (r_0763No1)
   H+ + 2 N-formyl-L-tyrosine + NADPH + 0.00010808 prot_P21595 + 0.00010808 prot_P21623 → N,N'-diformyldityrosine + NADP(+)  (cytoplasm)
   Genes: DIT2 [YDR402C] and DIT1 [YDR403W]

73. aldehyde dehydrogenase (acetaldehyde, NADP) (No1) (r_0173No1)
   acetaldehyde + H2O + NADP(+) + 1.2626e-05 prot_P54115 → acetate + 2 H+ + NADPH  (cytoplasm)
   Genes: ALD6 [YPL061W]

74. aldehyde dehydrogenase (indole-3-acetaldehyde, NADP) (No1) (r_0177No1)
   H2O + indol-3-ylacetaldehyde + NADP(+) + 1.2626e-05 prot_P54115 → 2 H+ + indole-3-acetate + NADPH  (cytoplasm)
   Genes: ALD6 [YPL061W]

75. phytoceramidase (No1) (r_0920No1)
   cerotic acid [endoplasmic reticulum] + phytosphingosine [endoplasmic reticulum] + 2.1701e-06 prot_P21595 [cytoplasm] → ceramide-2 (C26) [endoplasmic reticulum]
   Genes: DIT2 [YDR402C]

76. acetyl-CoA C-acyltransferase (acetyl-CoA) (No1) (r_2283No1)
   CoA [peroxisome] + acetoacetyl-CoA [peroxisome] + 1.8769e-05 prot_P27796 [cytoplasm] → 2 acetyl-CoA [peroxisome]
   Genes: POT1 [YIL160C]

77. acetyl-CoA C-acyltransferase (butanoyl-CoA) (No1) (r_2284No1)
   CoA [peroxisome] + 3-oxohexanoyl-CoA [peroxisome] + 1.8769e-05 prot_P27796 [cytoplasm] → acetyl-CoA [peroxisome] + butanoyl-CoA [peroxisome]
   Genes: POT1 [YIL160C]

78. acyl-CoA oxidase (butanoyl-CoA) (No1) (r_2236No1)
   oxygen [peroxisome] + butanoyl-CoA [peroxisome] + 3.2337e-05 prot_P13711 [cytoplasm] → hydrogen peroxide [peroxisome] + but-2-enoyl-CoA [peroxisome]
   Genes: POX1 [YGL205W]

79. acetyl-CoA C-acyltransferase (hexanoyl-CoA) (No1) (r_2285No1)
   CoA [peroxisome] + 3-oxooctanoyl-CoA [peroxisome] + 1.8769e-05 prot_P27796 [cytoplasm] → acetyl-CoA [peroxisome] + hexanoyl-CoA [peroxisome]
   Genes: POT1 [YIL160C]

80. acyl-CoA oxidase (hexanoyl-CoA) (No1) (r_2237No1)
   oxygen [peroxisome] + hexanoyl-CoA [peroxisome] + 3.2337e-05 prot_P13711 [cytoplasm] → hydrogen peroxide [peroxisome] + trans-hex-2-enoyl-CoA [peroxisome]
   Genes: POX1 [YGL205W]

81. acetyl-CoA C-acyltransferase (stearoyl-CoA) (No1) (r_2286No1)
   CoA [peroxisome] + 3-oxoicosanoyl-CoA [peroxisome] + 1.8769e-05 prot_P27796 [cytoplasm] → acetyl-CoA [peroxisome] + stearoyl-CoA [peroxisome]
   Genes: POT1 [YIL160C]

82. acyl-CoA oxidase (octadecanoyl-CoA) (No1) (r_0124No1)
   oxygen [peroxisome] + stearoyl-CoA [peroxisome] + 3.2337e-05 prot_P13711 [cytoplasm] → hydrogen peroxide [peroxisome] + trans-octadec-2-enoyl-CoA [peroxisome]
   Genes: POX1 [YGL205W]

83. fatty-acid--CoA ligase (octadecanoate), peroxisome (reversible) (No1) (r_2207_REVNo1)
   AMP [peroxisome] + diphosphate [peroxisome] + stearoyl-CoA [peroxisome] + 0.00079271 prot_P39518 [cytoplasm] → ATP [peroxisome] + CoA [peroxisome] + stearate [peroxisome]
   Genes: FAA2 [YER015W]

84. fatty-acid--CoA ligase (octadecanoate), peroxisome (No1) (r_2207No1)
   ATP [peroxisome] + CoA [peroxisome] + stearate [peroxisome] + 0.0095785 prot_P39518 [cytoplasm] → AMP [peroxisome] + diphosphate [peroxisome] + stearoyl-CoA [peroxisome]
   Genes: FAA2 [YER015W]

85. acetyl-CoA C-acyltransferase (icosanoyl-CoA) (No1) (r_2287No1)
   CoA [peroxisome] + 3-oxodocosanoyl-CoA [peroxisome] + 1.8769e-05 prot_P27796 [cytoplasm] → acetyl-CoA [peroxisome] + icosanoyl-CoA [peroxisome]
   Genes: POT1 [YIL160C]

86. acyl-CoA oxidase (icosanoyl-CoA) (No1) (r_2239No1)
   oxygen [peroxisome] + icosanoyl-CoA [peroxisome] + 3.2337e-05 prot_P13711 [cytoplasm] → hydrogen peroxide [peroxisome] + trans-icos-2-enoyl-CoA [peroxisome]
   Genes: POX1 [YGL205W]

87. acetyl-CoA C-acyltransferase (docosanoyl-CoA) (No1) (r_2288No1)
   CoA [peroxisome] + 3-oxotetracosanoyl-CoA [peroxisome] + 1.8769e-05 prot_P27796 [cytoplasm] → acetyl-CoA [peroxisome] + docosanoyl-CoA [peroxisome]
   Genes: POT1 [YIL160C]

88. acyl-CoA oxidase (docosanoyl-CoA) (No1) (r_2240No1)
   oxygen [peroxisome] + docosanoyl-CoA [peroxisome] + 3.2337e-05 prot_P13711 [cytoplasm] → hydrogen peroxide [peroxisome] + trans-docos-2-enoyl-CoA [peroxisome]
   Genes: POX1 [YGL205W]

89. acetyl-CoA C-acyltransferase (cis-tetradec-7-enoyl-CoA) (No1) (r_2289No1)
   CoA [peroxisome] + 3-oxo-cis-hexadec-9-enoyl-CoA [peroxisome] + 1.8769e-05 prot_P27796 [cytoplasm] → acetyl-CoA [peroxisome] + cis-tetradec-7-enoyl-CoA [peroxisome]
   Genes: POT1 [YIL160C]

90. acyl-CoA oxidase (cis-tetradec-7-enoyl-CoA) (No1) (r_2243No1)
   oxygen [peroxisome] + cis-tetradec-7-enoyl-CoA [peroxisome] + 3.2337e-05 prot_P13711 [cytoplasm] → hydrogen peroxide [peroxisome] + trans-2,cis-7-tetradecadienoyl-CoA [peroxisome]
   Genes: POX1 [YGL205W]

91. acetyl-CoA C-acyltransferase (cis-dodec-5-enoyl-CoA) (No1) (r_2290No1)
   CoA [peroxisome] + 3-oxo-cis-tetradec-7-enoyl-CoA [peroxisome] + 1.8769e-05 prot_P27796 [cytoplasm] → acetyl-CoA [peroxisome] + cis-dodec-5-enoyl-CoA [peroxisome]
   Genes: POT1 [YIL160C]

92. acyl-CoA oxidase (cis-dodec-5-enoyl-CoA) (No1) (r_2244No1)
   oxygen [peroxisome] + cis-dodec-5-enoyl-CoA [peroxisome] + 3.2337e-05 prot_P13711 [cytoplasm] → hydrogen peroxide [peroxisome] + trans-2,cis-5-dodecadienoyl-CoA [peroxisome]
   Genes: POX1 [YGL205W]

93. delta3,delta2-enoyl-CoA isomerase (trans-2,cis-5-dodecadienoyl-CoA) (No1) (r_2296No1)
   trans-2,cis-5-dodecadienoyl-CoA [peroxisome] + 4.2735e-05 prot_Q05871 [cytoplasm] → trans-3,cis-5-dodecadienoyl-CoA [peroxisome]
   Genes: ECI1 [YLR284C]

94. acetyl-CoA C-acyltransferase (cis-dec-3-enoyl-CoA) (No1) (r_2291No1)
   CoA [peroxisome] + 3-oxo-cis-dodec-5-enoyl-CoA [peroxisome] + 1.8769e-05 prot_P27796 [cytoplasm] → acetyl-CoA [peroxisome] + cis-dec-3-enoyl-CoA [peroxisome]
   Genes: POT1 [YIL160C]

95. delta3,delta2-enoyl-CoA isomerase (cis-dec-3-enoyl-CoA) (No1) (r_2295No1)
   cis-dec-3-enoyl-CoA [peroxisome] + 4.2735e-05 prot_Q05871 [cytoplasm] → trans-dec-2-enoyl-CoA [peroxisome]
   Genes: ECI1 [YLR284C]

96. acetyl-CoA C-acyltransferase (cis-hexadec-7-enoyl-CoA) (No1) (r_2292No1)
   CoA [peroxisome] + 3-oxo-cis-octadec-9-enoyl-CoA [peroxisome] + 1.8769e-05 prot_P27796 [cytoplasm] → acetyl-CoA [peroxisome] + cis-hexadec-7-enoyl-CoA [peroxisome]
   Genes: POT1 [YIL160C]

97. acyl-CoA oxidase (cis-hexadec-7-enoyl-CoA) (No1) (r_2246No1)
   oxygen [peroxisome] + cis-hexadec-7-enoyl-CoA [peroxisome] + 3.2337e-05 prot_P13711 [cytoplasm] → hydrogen peroxide [peroxisome] + trans-2,cis-7-hexadecadienoyl-CoA [peroxisome]
   Genes: POX1 [YGL205W]

98. acetyl-CoA C-acyltransferase (cis-tetradec-5-enoyl-CoA) (No1) (r_2293No1)
   CoA [peroxisome] + 3-oxo-cis-hexadec-7-enoyl-CoA [peroxisome] + 1.8769e-05 prot_P27796 [cytoplasm] → acetyl-CoA [peroxisome] + cis-tetradec-5-enoyl-CoA [peroxisome]
   Genes: POT1 [YIL160C]

99. acyl-CoA oxidase (cis-tetradec-5-enoyl-CoA) (No1) (r_2247No1)
   oxygen [peroxisome] + cis-tetradec-5-enoyl-CoA [peroxisome] + 3.2337e-05 prot_P13711 [cytoplasm] → hydrogen peroxide [peroxisome] + trans-2,cis-5-tetradecadienoyl-CoA [peroxisome]
   Genes: POX1 [YGL205W]

100. delta3,delta2-enoyl-CoA isomerase (trans-2,cis-5-tetradecadienoyl-CoA) (No1) (r_2299No1)
   trans-2,cis-5-tetradecadienoyl-CoA [peroxisome] + 4.2735e-05 prot_Q05871 [cytoplasm] → trans-3,cis-5-tetradecadienoyl-CoA [peroxisome]
   Genes: ECI1 [YLR284C]

101. acetyl-CoA C-acyltransferase (cis-dodec-3-enoyl-CoA) (No1) (r_2294No1)
   CoA [peroxisome] + 3-oxo-cis-tetradec-5-enoyl-CoA [peroxisome] + 1.8769e-05 prot_P27796 [cytoplasm] → acetyl-CoA [peroxisome] + cis-dodec-3-enoyl-CoA [peroxisome]
   Genes: POT1 [YIL160C]

102. delta3,delta2-enoyl-CoA isomerase (cis-dodec-3-enoyl-CoA) (No1) (r_2298No1)
   cis-dodec-3-enoyl-CoA [peroxisome] + 4.2735e-05 prot_Q05871 [cytoplasm] → trans-dodec-2-enoyl-CoA [peroxisome]
   Genes: ECI1 [YLR284C]

103. delta3,delta2-enoyl-CoA isomerase (trans-dodec-3-enoyl-CoA) (No1) (r_2297No1)
   trans-dodec-3-enoyl-CoA [peroxisome] + 4.2735e-05 prot_Q05871 [cytoplasm] → trans-dodec-2-enoyl-CoA [peroxisome]
   Genes: ECI1 [YLR284C]